Pathway: 2-Oxocarboxylic acid metabolism - Lolium rigidum (rigid ryegrass)
KEGG pathway lrd01210
Organism: Lolium rigidum (rigid ryegrass) (Eukaryotes > Plants > Monocots > Grass family)
Derived from the reference map by orthology, which does not show that the pathway is active here.
Class: Pathway map

[Citrate cycle, first carbon oxidation, oxaloacetate => 2-oxoglutarate (module M00010, complete in this genome)]
Step 1: Oxaloacetate + Acetyl-CoA => Citrate. Citrate + CoA <=> Acetyl-CoA + H2O + Oxaloacetate (R00351, EC 2.3.3.1). Catalysed by citrate synthase: 124691920, 124692000, 124692098, 124692101.
Step 2: Citrate => Isocitrate. Citrate <=> cis-Aconitate + H2O (R01325, EC 4.2.1.3). Catalysed by aconitate hydratase: 124676529, 124688961, 124701365, 124701392. Then: Isocitrate <=> cis-Aconitate + H2O (R01900, EC 4.2.1.3). Catalysed by aconitate hydratase: 124676529, 124688961, 124701365, 124701392. Alternatively: Citrate <=> Isocitrate (R01324, EC 4.2.1.3). Catalysed by aconitate hydratase: 124676529, 124688961, 124701365, 124701392.
Step 3: Isocitrate => 2-Oxoglutarate. Isocitrate + NADP+ <=> Oxalosuccinate + NADPH + H+ (R01899, EC 1.1.1.42). Catalysed by isocitrate dehydrogenase: 124660549, 124660582, 124674481, 124702859. Then: Oxalosuccinate <=> 2-Oxoglutarate + CO2 (R00268, EC 1.1.1.42). Catalysed by isocitrate dehydrogenase: 124660549, 124660582, 124674481, 124702859. Alternatively: Isocitrate + NADP+ <=> 2-Oxoglutarate + CO2 + NADPH + H+ (R00267, EC 1.1.1.42). Catalysed by isocitrate dehydrogenase: 124660549, 124660582, 124674481, 124702859. Alternatively: Isocitrate + NAD+ <=> 2-Oxoglutarate + CO2 + NADH + H+ (R00709, EC 1.1.1.41). Catalysed by isocitrate dehydrogenase (NAD+): 124675069, 124676612, 124692719, 124692727, 124692831, 124692833.

[Valine/isoleucine biosynthesis, pyruvate => valine / 2-oxobutanoate => isoleucine (module M00019, complete in this genome)]
Step 1: Pyruvate => (S)-2-Acetolactate. (S)-2-Acetolactate + CO2 <=> 2 Pyruvate (R00226, EC 2.2.1.6). Catalysed by acetolactate synthase I/II/III large subunit: 124659608, 124660586; acetolactate synthase I/III small subunit: 124692632, 124699776.
Step 2: (S)-2-Acetolactate => 3-Hydroxy-3-methyl-2-oxobutanoic acid. Reaction R05071. No gene is listed for this step.
Step 3: 3-Hydroxy-3-methyl-2-oxobutanoic acid => (R)-2,3-Dihydroxy-3-methylbutanoate. Reaction R04440. No gene is listed for this step.
Step 4: (R)-2,3-Dihydroxy-3-methylbutanoate => 3-Methyl-2-oxobutanoic acid. (R)-2,3-Dihydroxy-3-methylbutanoate <=> 3-Methyl-2-oxobutanoic acid + H2O (R04441, EC 4.2.1.9). Catalysed by dihydroxy-acid dehydratase: 124681057.
Step 5: 3-Methyl-2-oxobutanoic acid <=> L-Valine. L-Valine + 2-Oxoglutarate <=> 3-Methyl-2-oxobutanoic acid + L-Glutamate (R01214, EC 2.6.1.42). Catalysed by branched-chain amino acid aminotransferase: 124651985, 124654512, 124675805, 124676262, 124694291, 124694563, 124697030, 124706180.
Step 6: New starting compound: 2-Oxobutanoate => (S)-2-Aceto-2-hydroxybutanoate. Pyruvate + 2-Oxobutanoate <=> (S)-2-Aceto-2-hydroxybutanoate + CO2 (R08648, EC 2.2.1.6). Catalysed by acetolactate synthase I/II/III large subunit: 124659608, 124660586; acetolactate synthase I/III small subunit: 124692632, 124699776.
Step 7: (S)-2-Aceto-2-hydroxybutanoate => (R)-3-Hydroxy-3-methyl-2-oxopentanoate. Reaction R05069. No gene is listed for this step.
Step 8: (R)-3-Hydroxy-3-methyl-2-oxopentanoate => (R)-2,3-Dihydroxy-3-methylpentanoate. Reaction R05068. No gene is listed for this step.
Step 9: (R)-2,3-Dihydroxy-3-methylpentanoate => (S)-3-Methyl-2-oxopentanoic acid. (R)-2,3-Dihydroxy-3-methylpentanoate <=> (S)-3-Methyl-2-oxopentanoic acid + H2O (R05070, EC 4.2.1.9). Catalysed by dihydroxy-acid dehydratase: 124681057.
Step 10: (S)-3-Methyl-2-oxopentanoic acid <=> L-Isoleucine. L-Isoleucine + 2-Oxoglutarate <=> (S)-3-Methyl-2-oxopentanoic acid + L-Glutamate (R02199, EC 2.6.1.42). Catalysed by branched-chain amino acid aminotransferase: 124651985, 124654512, 124675805, 124676262, 124694291, 124694563, 124697030, 124706180.

[Ornithine biosynthesis, glutamate => ornithine (module M00028, complete in this genome)]
Step 1: L-Glutamate => N-Acetyl-L-glutamate. Acetyl-CoA + L-Glutamate <=> CoA + N-Acetyl-L-glutamate (R00259, EC 2.3.1.1). Catalysed by glutamate N-acetyltransferase / amino-acid N-acetyltransferase: 124697949.
Step 2: N-Acetyl-L-glutamate => N-Acetyl-L-glutamate 5-phosphate. ATP + N-Acetyl-L-glutamate <=> ADP + N-Acetyl-L-glutamate 5-phosphate (R02649, EC 2.7.2.8). Catalysed by acetylglutamate kinase: 124678445.
Step 3: N-Acetyl-L-glutamate 5-phosphate => N-Acetyl-L-glutamate 5-semialdehyde. Reaction R03443. No gene is listed for this step.
Step 4: N-Acetyl-L-glutamate 5-semialdehyde => N-Acetylornithine. N-Acetylornithine + 2-Oxoglutarate <=> N-Acetyl-L-glutamate 5-semialdehyde + L-Glutamate (R02283, EC 2.6.1.11). Catalysed by acetylornithine aminotransferase: 124649248, 124708638.
Step 5: N-Acetylornithine => L-Ornithine. N-Acetylornithine + L-Glutamate <=> L-Ornithine + N-Acetyl-L-glutamate (R02282, EC 2.3.1.35). Catalysed by glutamate N-acetyltransferase / amino-acid N-acetyltransferase: 124697949.

[Leucine biosynthesis, 2-oxoisovalerate => 2-oxoisocaproate (module M00432, complete in this genome)]
Step 1: 3-Methyl-2-oxobutanoic acid + Acetyl-CoA => alpha-Isopropylmalate. alpha-Isopropylmalate + CoA <=> Acetyl-CoA + 3-Methyl-2-oxobutanoic acid + H2O (R01213, EC 2.3.3.13). Catalysed by 2-isopropylmalate synthase: 124652839, 124653874, 124657617.
Step 2: alpha-Isopropylmalate => (2R,3S)-3-Isopropylmalate. alpha-Isopropylmalate <=> 2-Isopropylmaleate + H2O (R03968, EC 4.2.1.33). Catalysed by 3-isopropylmalate/(R)-2-methylmalate dehydratase large subunit: 124691396; 3-isopropylmalate/(R)-2-methylmalate dehydratase small subunit: 124688000, 124690228. Then: (2R,3S)-3-Isopropylmalate <=> 2-Isopropylmaleate + H2O (R04001, EC 4.2.1.33). Catalysed by 3-isopropylmalate/(R)-2-methylmalate dehydratase large subunit: 124691396; 3-isopropylmalate/(R)-2-methylmalate dehydratase small subunit: 124688000, 124690228.
Step 3: (2R,3S)-3-Isopropylmalate => 4-Methyl-2-oxopentanoate. (2R,3S)-3-Isopropylmalate + NAD+ <=> (2S)-2-Isopropyl-3-oxosuccinate + NADH + H+ (R04426, EC 1.1.1.85). Catalysed by 3-isopropylmalate dehydrogenase: 124665856. Then: 4-Methyl-2-oxopentanoate + CO2 <=> (2S)-2-Isopropyl-3-oxosuccinate (R01652). Non-enzymatic.

[Isoleucine biosynthesis, pyruvate => 2-oxobutanoate (module M00535, partly present)]
Step 1: Pyruvate => (R)-2-Methylmalate. Reaction R07399. No gene is listed for this step.
Step 2: (R)-2-Methylmalate => 2-Methylmaleate. (R)-2-Methylmalate <=> 2-Methylmaleate + H2O (R03896, EC 4.2.1.35). Catalysed by 3-isopropylmalate/(R)-2-methylmalate dehydratase large subunit: 124691396; 3-isopropylmalate/(R)-2-methylmalate dehydratase small subunit: 124688000, 124690228.
Step 3: 2-Methylmaleate => D-erythro-3-Methylmalate. 2-Methylmaleate + H2O <=> D-erythro-3-Methylmalate (R03898, EC 4.2.1.35). Catalysed by 3-isopropylmalate/(R)-2-methylmalate dehydratase large subunit: 124691396; 3-isopropylmalate/(R)-2-methylmalate dehydratase small subunit: 124688000, 124690228.
Step 4: D-erythro-3-Methylmalate => 2-Oxobutanoate. 2-Oxobutanoate + CO2 + NADH + H+ <=> D-erythro-3-Methylmalate + NAD+ (R00994, EC 1.1.1.85). Catalysed by 3-isopropylmalate dehydrogenase: 124665856.

[Further reactions]
  L-Aspartate => 4-Phospho-L-aspartate. ATP + L-Aspartate <=> ADP + 4-Phospho-L-aspartate (R00480, EC 2.7.2.4). Catalysed by aspartate kinase: 124665550, 124680537, 124682280.
  4-Phospho-L-aspartate => L-Aspartate 4-semialdehyde. L-Aspartate 4-semialdehyde + Orthophosphate + NADP+ <=> 4-Phospho-L-aspartate + NADPH + H+ (R02291, EC 1.2.1.11). Catalysed by aspartate-semialdehyde dehydrogenase: 124700617.
  2-Oxoglutarate <=> L-Glutamate. L-Alanine + 2-Oxoglutarate <=> Pyruvate + L-Glutamate (R00258, EC 2.6.1.2). Catalysed by alanine transaminase: 124648962, 124648964, 124650275, 124655221, 124655279, 124655296, 124655339, 124673961; glutamate--glyoxylate aminotransferase: 124673839, 124674655.
  Links 2-Oxoglutarate + L-Phenylalanine and L-Glutamate + Phenylpyruvate. L-Phenylalanine + 2-Oxoglutarate <=> Phenylpyruvate + L-Glutamate (R00694, EC 2.6.1.1). Catalysed by aspartate aminotransferase, chloroplastic: 124693383; aspartate aminotransferase, cytoplasmic: 124660357; aspartate aminotransferase, mitochondrial: 124686911, 124693416, 124693425.
  Links 2-Oxoglutarate + L-Tyrosine and L-Glutamate + 3-(4-Hydroxyphenyl)pyruvate. L-Tyrosine + 2-Oxoglutarate <=> 3-(4-Hydroxyphenyl)pyruvate + L-Glutamate (R00734, EC 2.6.1.1). Catalysed by aspartate aminotransferase, chloroplastic: 124693383; aspartate aminotransferase, cytoplasmic: 124660357; aspartate aminotransferase, mitochondrial: 124686911, 124693416, 124693425.
  2-Oxoglutarate => Succinyl-CoA. 2-Oxoglutarate + CoA + NAD+ <=> Succinyl-CoA + CO2 + NADH + H+ (R08549, EC 1.2.1.105). Catalysed by 2-oxoglutarate dehydrogenase E1 component: 124673733, 124674643, 124675555; dihydrolipoyl dehydrogenase: 124646611, 124660301, 124662671, 124662672, 124706791, 124707935; 2-oxoglutarate dehydrogenase E2 component (dihydrolipoamide succinyltransferase): 124674169, 124674725, 124703422, 124703713.
  2-Oxoadipate => Glutaryl-CoA. 2-Oxoadipate + CoA + NAD+ <=> Glutaryl-CoA + CO2 + NADH + H+ (R01933, EC 1.2.1.-). Catalysed by dihydrolipoyl dehydrogenase: 124646611, 124660301, 124662671, 124662672, 124706791, 124707935; 2-oxoglutarate dehydrogenase E2 component (dihydrolipoamide succinyltransferase): 124674169, 124674725, 124703422, 124703713.
  Pyruvate => Acetyl-CoA. Pyruvate + CoA + NAD+ <=> Acetyl-CoA + CO2 + NADH + H+ (R00209, EC 1.2.1.104). Catalysed by pyruvate dehydrogenase E1 component subunit alpha: 124673580, 124674885, 124677484, 124679247, 124688706, 124689044, 124693094, 124693098; pyruvate dehydrogenase E1 component subunit beta: 124653785, 124654605, 124657304, 124699942, 124703795, 124707101; dihydrolipoyl dehydrogenase: 124646611, 124660301, 124662671, 124662672, 124706791, 124707935; pyruvate dehydrogenase E2 component (dihydrolipoyllysine-residue acetyltransferase): 124652590, 124653869, 124653877, 124682547, 124684955, 124684960, 124691507, 124691552, 124695526, 124697486.
  3-Methyl-2-oxobutanoic acid => 2-Methylpropanoyl-CoA. 3-Methyl-2-oxobutanoic acid + CoA + NAD+ <=> 2-Methylpropanoyl-CoA + CO2 + NADH + H+ (R01210, EC 1.2.1.25). Catalysed by 2-oxoisovalerate dehydrogenase E1 component subunit alpha: 124654040, 124655392; 2-oxoisovalerate dehydrogenase E1 component subunit beta: 124676266; dihydrolipoyl dehydrogenase: 124646611, 124660301, 124662671, 124662672, 124706791, 124707935; 2-oxoisovalerate dehydrogenase E2 component (dihydrolipoyl transacylase): 124659419, 124659470.
  2-Oxobutanoate <=> (S)-2-Aminobutanoate. (S)-2-Aminobutanoate + 2-Oxoglutarate <=> 2-Oxobutanoate + L-Glutamate (R10991, EC 2.6.1.42). Catalysed by branched-chain amino acid aminotransferase: 124651985, 124654512, 124675805, 124676262, 124694291, 124694563, 124697030, 124706180.
  2-Oxobutanoate <=> (S)-2-Aminobutanoate. L-Alanine + 2-Oxobutanoate <=> Pyruvate + (S)-2-Aminobutanoate (R10992, EC 2.6.1.44). Catalysed by alanine-glyoxylate transaminase / (R)-3-amino-2-methylpropionate-pyruvate transaminase: 124695970, 124698211, 124698310, 124701555, 124706803, 124707676.
  (S)-3-Methyl-2-oxopentanoic acid => (S)-2-Methylbutanoyl-CoA. (S)-3-Methyl-2-oxopentanoic acid + CoA + NAD+ <=> (S)-2-Methylbutanoyl-CoA + CO2 + NADH + H+ (R03171, EC 1.2.1.25). Catalysed by 2-oxoisovalerate dehydrogenase E1 component subunit alpha: 124654040, 124655392; 2-oxoisovalerate dehydrogenase E1 component subunit beta: 124676266; dihydrolipoyl dehydrogenase: 124646611, 124660301, 124662671, 124662672, 124706791, 124707935; 2-oxoisovalerate dehydrogenase E2 component (dihydrolipoyl transacylase): 124659419, 124659470.
  Oxaloacetate <=> L-Aspartate. L-Aspartate + 2-Oxoglutarate <=> Oxaloacetate + L-Glutamate (R00355, EC 2.6.1.1). Catalysed by aspartate aminotransferase, chloroplastic: 124693383; aspartate aminotransferase, cytoplasmic: 124660357; aspartate aminotransferase, mitochondrial: 124686911, 124693416, 124693425.
  alpha-Isopropylmalate => (2R,3S)-3-Isopropylmalate. (2R,3S)-3-Isopropylmalate <=> alpha-Isopropylmalate (R10170, EC 4.2.1.33). Catalysed by 3-isopropylmalate/(R)-2-methylmalate dehydratase large subunit: 124691396; 3-isopropylmalate/(R)-2-methylmalate dehydratase small subunit: 124688000, 124690228.
  (2R,3S)-3-Isopropylmalate => 4-Methyl-2-oxopentanoate. (2R,3S)-3-Isopropylmalate + NAD+ <=> 4-Methyl-2-oxopentanoate + CO2 + NADH + H+ (R10052, EC 1.1.1.85). Catalysed by 3-isopropylmalate dehydrogenase: 124665856.
  4-Methyl-2-oxopentanoate <=> L-Leucine. L-Leucine + 2-Oxoglutarate <=> 4-Methyl-2-oxopentanoate + L-Glutamate (R01090, EC 2.6.1.42). Catalysed by branched-chain amino acid aminotransferase: 124651985, 124654512, 124675805, 124676262, 124694291, 124694563, 124697030, 124706180.
  4-Methyl-2-oxopentanoate => 3-Methylbutanoyl-CoA. 4-Methyl-2-oxopentanoate + CoA + NAD+ <=> 3-Methylbutanoyl-CoA + CO2 + NADH + H+ (R01651, EC 1.2.1.25). Catalysed by 2-oxoisovalerate dehydrogenase E1 component subunit alpha: 124654040, 124655392; 2-oxoisovalerate dehydrogenase E1 component subunit beta: 124676266; dihydrolipoyl dehydrogenase: 124646611, 124660301, 124662671, 124662672, 124706791, 124707935; 2-oxoisovalerate dehydrogenase E2 component (dihydrolipoyl transacylase): 124659419, 124659470.
  L-Alanine <=> Pyruvate. L-Alanine + Glyoxylate <=> Pyruvate + Glycine (R00369, EC 2.6.1.44). Catalysed by alanine-glyoxylate transaminase / (R)-3-amino-2-methylpropionate-pyruvate transaminase: 124695970, 124698211, 124698310, 124701555, 124706803, 124707676; alanine-glyoxylate transaminase / serine-glyoxylate transaminase / serine-pyruvate transaminase: 124691907, 124694910; glutamate--glyoxylate aminotransferase: 124673839, 124674655.
  2-(2'-Methylthio)ethylmalic acid <=> 3-(2'-Methylthio)ethylmalic acid (R08620, EC 4.2.1.170). Catalysed by 3-isopropylmalate/(R)-2-methylmalate dehydratase large subunit: 124691396.
  Links 2-Oxo-5-methylthiopentanoic acid and Homomethionine. 2-Oxo-5-methylthiopentanoic acid + L-Amino acid <=> Homomethionine + 2-Oxo acid (R08622, EC 2.6.1.-). Catalysed by branched-chain amino acid aminotransferase: 124651985, 124654512, 124675805, 124676262, 124694291, 124694563, 124697030, 124706180.
  2-(3'-Methylthio)propylmalic acid <=> 3-(3'-Methylthio)propylmalic acid (R08624, EC 4.2.1.170). Catalysed by 3-isopropylmalate/(R)-2-methylmalate dehydratase large subunit: 124691396.
  Links 2-Oxo-6-methylthiohexanoic acid and Dihomomethionine. 2-Oxo-6-methylthiohexanoic acid + L-Amino acid <=> Dihomomethionine + 2-Oxo acid (R08626, EC 2.6.1.-). Catalysed by branched-chain amino acid aminotransferase: 124651985, 124654512, 124675805, 124676262, 124694291, 124694563, 124697030, 124706180.
  2-(4'-Methylthio)butylmalic acid <=> 3-(4'-Methylthio)butylmalic acid (R08628, EC 4.2.1.170). Catalysed by 3-isopropylmalate/(R)-2-methylmalate dehydratase large subunit: 124691396.
  2-(5'-Methylthio)pentylmalic acid <=> 3-(5'-Methylthio)pentylmalic acid (R08634, EC 4.2.1.170). Catalysed by 3-isopropylmalate/(R)-2-methylmalate dehydratase large subunit: 124691396.
  2-(6'-Methylthio)hexylmalic acid <=> 3-(6'-Methylthio)hexylmalic acid (R08641, EC 4.2.1.170). Catalysed by 3-isopropylmalate/(R)-2-methylmalate dehydratase large subunit: 124691396.
  2-(7'-Methylthio)heptylmalic acid <=> 3-(7'-Methylthio)heptylmalic acid (R08645, EC 4.2.1.170). Catalysed by 3-isopropylmalate/(R)-2-methylmalate dehydratase large subunit: 124691396.

[Modules complete in this genome]
  Valine/isoleucine biosynthesis, pyruvate => valine / 2-oxobutanoate => isoleucine (M00019)
  Ornithine biosynthesis, glutamate => ornithine (M00028)
  Citrate cycle, first carbon oxidation, oxaloacetate => 2-oxoglutarate (M00010)
  Citrate cycle, second carbon oxidation, 2-oxoglutarate => oxaloacetate (M00011)
  Leucine biosynthesis, 2-oxoisovalerate => 2-oxoisocaproate (M00432)
  Pyruvate oxidation, pyruvate => acetyl-CoA (M00307)
